model_3HP (SysBioChalmers/workshops): Propanoate metabolism
Organism: Saccharomyces cerevisiae S288C
23 reactions and 22 genes.

1. 4-aminobutyrate transaminase, EC 2.6.1.19
   2-oxoglutarate + gamma-aminobutyrate → L-glutamate + succinic semialdehyde  (cytoplasm)
   Genes: UGA1

2. acetyl-CoA synthetase, EC 6.2.1.1
   acetate + ATP + CoA → acetyl-CoA + AMP + diphosphate  (cytoplasm)
   Genes: ACS1 or ACS2

3. acetyl-CoA C-acetyltransferase, EC 2.3.1.9
   2 acetyl-CoA ⇌ acetoacetyl-CoA + CoA  (cytoplasm)
   Genes: ERG10

4. acetyl-CoA carboxylase, reaction, EC 6.3.4.14
   acetyl-CoA + ATP + bicarbonate → ADP + H+ + malonyl-CoA + phosphate  (cytoplasm)
   Genes: BPL1 and ACC1

5. acetyl-CoA synthetase, EC 6.2.1.1
   acetate + ATP + CoA → acetyl-CoA + AMP + diphosphate  (mitochondrion)
   Genes: ACS1

6. acetyl-CoA C-acetyltransferase, EC 2.3.1.9
   2 acetyl-CoA ⇌ acetoacetyl-CoA + CoA  (mitochondrion)
   Genes: ERG10

7. acetyl-Coa carboxylase, EC 6.3.4.14, 6.4.1.2
   acetyl-CoA + ATP + bicarbonate → ADP + H+ + malonyl-CoA + phosphate  (mitochondrion)
   Genes: HFA1

8. acetyl-CoA synthetase nuclear, EC 6.2.1.1
   acetate + ATP + CoA → acetyl-CoA + AMP + diphosphate  (nucleus)
   Genes: ACS2

9. aconitase, EC 4.2.1.79
   2-methylcitrate ⇌ (2S,3R)-3-hydroxybutane-1,2,3-tricarboxylic acid  (mitochondrion)
   Genes: PDH1

10. glycine cleavage system, EC 1.4.4.2, 1.8.1.4, 2.1.2.10
   L-glycine + NAD + THF → 5,10-methylenetetrahydrofolate + ammonium + CO2 + NADH  (mitochondrion)
   Genes: GCV3 and GCV1 and LPD1 and GCV2

11. itaconate-CoA ligase (ADP-forming), EC 6.2.1.5
   ATP + CoA + itaconate ⇌ ADP + itaconyl-CoA + phosphate  (mitochondrion)
   Genes: LSC2 and LSC1

12. L-lactaldehyde:NADP+ 1-oxidoreductase, EC 1.1.1.-, 1.1.1.21, 1.1.1.265, 1.1.1.283
   H+ + methylglyoxal + NADPH → (S)-lactaldehyde + NADP(+)  (cytoplasm)
   Genes: GRE3 or GRE2

13. pyruvate dehydrogenase, EC 1.2.4.1, 1.8.1.4, 2.3.1.12
   CoA + NAD + pyruvate → acetyl-CoA + CO2 + NADH  (mitochondrion)
   Genes: PDB1 and PDA1 and LPD1 and PDX1 and LAT1

14. tetrahydrofolate aminomethyltransferase, EC 1.4.4.2, 1.8.1.4, 2.1.2.10
   5,10-methenyl-THF + H2O → 5-formyltetrahydrofolic acid + H+  (mitochondrion)
   Genes: GCV3 and GCV1 and LPD1 and GCV2

15. glycine-cleavage complex (lipoamide), EC 1.4.4.2, 1.8.1.4, 2.1.2.10
   H+ + L-glycine + lipoamide → CO2 + S(8)-aminomethyldihydrolipoamide  (mitochondrion)
   Genes: GCV3 and GCV1 and LPD1 and GCV2

16. glycine-cleavage system (lipoamide), EC 1.4.4.2, 1.8.1.4, 2.1.2.10
   S(8)-aminomethyldihydrolipoamide + THF → 5,10-methylenetetrahydrofolate + ammonium + dihydrolipoamide  (mitochondrion)
   Genes: GCV3 and GCV1 and LPD1 and GCV2

17. glycine-cleavage complex (lipoamide), EC 1.2.4.2, 1.4.4.2, 1.8.1.4, 2.1.2.10, 2.3.1.61
   dihydrolipoamide + NAD → H+ + lipoamide + NADH  (mitochondrion)
   Genes: (GCV3 and GCV1 and LPD1 and GCV2) or (KGD2 and LPD1 and KGD1)

18. oxoglutarate dehydrogenase (lipoamide), EC 1.2.4.2, 1.8.1.4, 2.3.1.61
   2-oxoglutarate + H+ + lipoamide → CO2 + S(8)-succinyldihydrolipoamide  (mitochondrion)
   Genes: KGD2 and LPD1 and KGD1

19. oxoglutarate dehydrogenase (dihydrolipoamide S-succinyltransferase), EC 1.2.4.2, 1.8.1.4, 2.3.1.61
   CoA + S(8)-succinyldihydrolipoamide → dihydrolipoamide + succinyl-CoA  (mitochondrion)
   Genes: KGD2 and LPD1 and KGD1

20. succinate-CoA ligase (ADP-forming), EC 6.2.1.5
   ADP + phosphate + succinyl-CoA → ATP + CoA + succinate  (mitochondrion)
   Genes: LSC2 and LSC1

21. glycine-cleavage complex (lipoylprotein), EC 1.4.4.2, 1.8.1.4, 2.1.2.10
   H+ + L-glycine + lipoylprotein → CO2 + S(8)-aminomethyldihydrolipoylprotein  (mitochondrion)
   Genes: GCV3 and GCV1 and LPD1 and GCV2

22. glycine-cleavage complex (lipoylprotein), EC 1.4.4.2, 1.8.1.4, 2.1.2.10
   S(8)-aminomethyldihydrolipoylprotein + THF → 5,10-methylenetetrahydrofolate + ammonium + dihydrolipoylprotein  (mitochondrion)
   Genes: GCV3 and GCV1 and LPD1 and GCV2

23. glycine-cleavage complex (lipoylprotein), EC 1.4.4.2, 1.8.1.4, 2.1.2.10
   dihydrolipoylprotein + NAD → H+ + lipoylprotein + NADH  (mitochondrion)
   Genes: GCV3 and GCV1 and LPD1 and GCV2